One subsystem of blankName (saracardoso/Metabolic_Models), a genome-scale metabolic model of Homo sapiens: 455 reactions and 65 genes (part 1 of 3).

1. Transport into the Mitochondria (Carnitine)
   ocosatetraenoylcarnitine [cytosol] → ocosatetraenoylcarnitine [mitochondria]
   Genes: SLC25A20
   MetaNetX MNXR95487 Closed in the default model.

2. Aldehyde Dehydrogenase (Pristanal, NAD)
   H2O + NAD+ + 2(S)-pristanal → 2 H+ + NADH + pristanic acid  (cytosol)
   Genes: ALDH3A2
   Evidence: PMID 11591435, 8528251
   MetaNetX MNXR95747

3. Fatty-Acid- Coenzyme A Ligase, EC 6.2.1.3
   ATP + CoA + pristanic acid → AMP + PPi + Pristanoyl Coenzyme A  (cytosol)
   Genes: SLC27A2
   Evidence: PMID 11591435
   MetaNetX MNXR99180

4. Transport into the Mitochondria (Carnitine)
   eicosanoylcarnitine [cytosol] → eicosanoylcarnitine [mitochondria]
   Genes: SLC25A20
   MetaNetX MNXR95916 Closed in the default model.

5. C160 Transport into the Mitochondria
   L-palmitoylcarnitine [cytosol] → L-palmitoylcarnitine [mitochondria]
   Genes: SLC25A20
   Evidence: PMID 14598172
   MetaNetX MNXR96385 Closed in the default model.

6. C161 Transport into the Mitochondria, EC 2.3.1.21
   palmitoleoyl-carnitine [cytosol] → palmitoleoyl-carnitine [mitochondria]
   Genes: SLC25A20
   MetaNetX MNXR96390 Closed in the default model.

7. C180 Transport into the Mitochondria
   stearoylcarnitine [cytosol] → stearoylcarnitine [mitochondria]
   Genes: SLC25A20
   Evidence: PMID 14598172
   MetaNetX MNXR96394 Closed in the default model.

8. Arachidonic Acid Transport into the Mitochondria
   arachidonyl-carnitine [cytosol] → arachidonyl-carnitine [mitochondria]
   Genes: SLC25A20
   Evidence: PMID 14598172
   MetaNetX MNXR96401 Closed in the default model.

9. C226 Transport into the Mitochondria
   docosahexaenoylcarnitine [cytosol] → docosahexaenoylcarnitine [mitochondria]
   Evidence: PMID 14598172
   MetaNetX MNXR96404 Closed in the default model.

10. Transport into the Mitochondria (Carnitine)
   (7Z,10Z,13Z,16Z,19Z)-docosapentaenoylcarnitine [cytosol] → (7Z,10Z,13Z,16Z,19Z)-docosapentaenoylcarnitine [mitochondria]
   Genes: SLC25A20
   MetaNetX MNXR96772 Closed in the default model.

11. Transport into the Mitochondria (Carnitine), EC 3.5.4.12
   (4Z,7Z,10Z,13Z,16Z)-docosapentaenoylcarnitine [cytosol] → (4Z,7Z,10Z,13Z,16Z)-docosapentaenoylcarnitine [mitochondria]
   Genes: SLC25A20
   MetaNetX MNXR97197 Closed in the default model.

12. Transport into the Mitochondria (Carnitine)
   eicosatrienoylcarnitine [cytosol] → eicosatrienoylcarnitine [mitochondria]
   Genes: SLC25A20
   MetaNetX MNXR97503 Closed in the default model.

13. Transport of 2, 6 Dimethylheptanoyl Carnitine, Mitochondrial, EC 2.5.1.1
   2,6-dimethylheptanoyl-carnitine [cytosol] ⇌ 2,6-dimethylheptanoyl-carnitine [mitochondria]
   MetaNetX MNXR97522

14. 4, 8 Dimethylnonanoyl Carnitine Transport, Mitochondrial, EC 2.3.1.21
   4,8-dimethylnonanoylcarnitine [cytosol] → 4,8-dimethylnonanoylcarnitine [mitochondria]
   Evidence: PMID 9299016, 9819701
   MetaNetX MNXR96433 Closed in the default model.

15. Transport of 8Z,11Z,14Z,17Z-Eicosatetraenoylcarnitine, Mitochondrial
   (8Z,11Z,14Z,17Z)-eicosatetraenoylcarnitine [cytosol] → (8Z,11Z,14Z,17Z)-eicosatetraenoylcarnitine [mitochondria]
   Genes: SLC25A20
   MetaNetX MNXR97911 Closed in the default model.

16. Fatty-Acid- Coenzyme A Ligase, EC 6.2.1.3
   ATP + CoA + elaidate ⇌ (2E)-octadecenoyl-CoA + AMP + PPi  (cytosol)
   Genes: ACSL1
   Evidence: PMID 15292367
   MetaNetX MNXR99171

17. Carnitine O-Palmitoyltransferase, EC 2.3.1.21
   (2E)-octadecenoyl-CoA + L-carnitine ⇌ (9E)-octadecenoylcarnitine + CoA  (cytosol)
   Genes: CPT1A or CPT1C or CPT1B
   MetaNetX MNXR97913

18. Transport of (9E)-Octadecenoylcarnitine, Mitochondrial, EC 2.3.1.21
   (9E)-octadecenoylcarnitine [cytosol] → (9E)-octadecenoylcarnitine [mitochondria]
   Genes: SLC25A20
   MetaNetX MNXR97914 Closed in the default model.

19. Carnitine Transferase, EC 2.6.1.1
   (9E)-octadecenoylcarnitine + CoA ⇌ (2E)-octadecenoyl-CoA + L-carnitine  (mitochondria)
   Genes: CPT2
   MetaNetX MNXR97913

20. Beta Oxidation Fatty Acid, EC 4.2.1.74
   (2E)-octadecenoyl-CoA + 5 CoA + 4 FAD + 5 H2O + 5 NAD+ → 5 acetyl-CoA + 4 FADH2 + 5 H+ + 5 NADH + octanoyl-CoA  (mitochondria)
   Genes: ACADM or ACADS
   MetaNetX MNXR99315

21. Acetyl Coenzyme A C-Acyltransferase, EC 2.3.1.16
   CoA + 3-Oxo-Cis-8-Tetradecenoyl Coenzyme A ⇌ acetyl-CoA + Cis-6-Dodecenoyl Coenzyme A  (mitochondria)
   Genes: HADHA or HADHB or ACAA2
   Evidence: PMID 10407780, 7775433

22. Acyl Coenzyme A Oxidase, EC 1.3.3.6
   O2 + Cis-6-Dodecenoyl Coenzyme A → H2O2 + trans,cis-lauro-2,6-dienoyl-CoA  (mitochondria)
   Genes: ACOX1
   Evidence: PMID 11356164, 7775433

23. Beta Oxidation of Med/Long Chain Fatty Acid, EC 1.3.99.3
   3 CoA + 3 FAD + 3 H2O + 3 NAD+ + octanoyl-CoA → 4 acetyl-CoA + 3 FADH2 + 3 H+ + 3 NADH  (mitochondria)
   Genes: ACADM or ACADS
   Evidence: PMID 2565344, 3035565
   MetaNetX MNXR99373

24. Trans-Oct-2-Enoyl Coenzyme A Reductase, EC 1.3.1.38
   NADP+ + octanoyl-CoA ⇌ (2E)-octenoyl-CoA + H+ + NADPH  (mitochondria)
   Genes: PECR or MECR
   Evidence: PMID 12654921
   Rhea 44955, 44952

25. Acyl-CoA Oxidase, EC 1.3.3.6
   octanoyl-CoA + ubiquinone → (2E)-octenoyl-CoA + ubiquinol  (mitochondria)
   Genes: ACOX3 or ACOX1
   Evidence: PMID 17603022, 1774065, 3597357, 6240978, 7876265

26. Fatty Acid Beta Oxidation (C8->C6), Mitochondrial
   CoA + FAD + H2O + NAD+ + octanoyl-CoA → acetyl-CoA + FADH2 + H+ + hexanoyl-CoA + NADH  (mitochondria)
   Genes: ACADM and ECHS1 and HADH and ACAA2
   Evidence: PMID 20195903, 20490924, 17143551 Closed in the default model.

27. Trans-Hex-2-Enoyl Coenzyme A Reductase, EC 1.3.1.38
   (2E)-hexenoyl-CoA + H+ + NADPH ⇌ hexanoyl-CoA + NADP+  (mitochondria)
   Genes: PECR or MECR
   Evidence: PMID 12654921
   Rhea 44959, 44956; MetaNetX MNXR95370

28. Acyl-CoA Oxidase, EC 1.3.3.6
   hexanoyl-CoA + ubiquinone → (2E)-hexenoyl-CoA + ubiquinol  (mitochondria)
   Genes: ACOX3 or ACOX1
   Evidence: PMID 17603022, 1774065, 3597357, 6240978, 7876265

29. Fatty Acid Beta Oxidation (C6:1->C4:0), Mitochondrial
   (2E)-hexenoyl-CoA + CoA + H2O + NAD+ → acetyl-CoA + butyryl-CoA + H+ + NADH  (mitochondria)
   Genes: ECHS1 and HADH and ACAA2
   Evidence: PMID 20195903, 20490924, 17143551 Closed in the default model.

30. Fatty Acid Beta Oxidation (C4->C2), Mitochondrial
   butyryl-CoA + CoA + FAD + H2O + NAD+ → 2 acetyl-CoA + FADH2 + H+ + NADH  (mitochondria)
   Genes: ACADS and ECHS1 and HADH and ACAA2
   Evidence: PMID 20195903, 20490924, 17143551
   MetaNetX MNXR99368 Closed in the default model.

31. Fatty Acid Beta Oxidation (C6->C4), Mitochondrial
   CoA + FAD + H2O + hexanoyl-CoA + NAD+ → acetyl-CoA + butyryl-CoA + FADH2 + H+ + NADH  (mitochondria)
   Genes: ACADM and ECHS1 and HADH and ACAA2
   Evidence: PMID 20195903, 20490924, 17143551 Closed in the default model.

32. Acyl-Coenzyme A Hydrolase, Mitochondrial
   H2O + hexanoyl-CoA → CoA + H+ + Hexanoate (N-C6:0)  (mitochondria) Closed in the default model.

33. C161 Transport into the Mitochondria, EC 2.3.1.21
   CoA + hexadecenoylcarnitine(9) ⇌ (2E)-hexadecenoyl-CoA + L-carnitine  (mitochondria)
   Genes: CPT2
   MetaNetX MNXR96388

34. Beta Oxidation Fatty Acid, EC 4.2.1.74
   (2E)-hexadecenoyl-CoA + 4 CoA + 3 FAD + 4 H2O + 4 NAD+ → 4 acetyl-CoA + 3 FADH2 + 4 H+ + 4 NADH + octanoyl-CoA  (mitochondria)
   Genes: ACADM or ACADS
   MetaNetX MNXR99301

35. Trans-Hexadec-2-Enoyl Coenzyme A Reductase, EC 1.3.1.38
   NADP+ + palmitoyl-CoA ⇌ (2E)-hexadecenoyl-CoA + H+ + NADPH  (mitochondria)
   Genes: PECR or MECR
   Evidence: PMID 12654921
   MetaNetX MNXR95375

36. Transport of Octadecenoyl Coenzyme A into Mitochondrial Matrix, EC 2.3.1.21
   CoA + octadecenoylcarnitine(5) ⇌ L-carnitine + oleoyl-CoA  (mitochondria)
   Genes: CPT2
   Evidence: PMID 1528846, 1988962
   MetaNetX MNXR96396

37. Carnitine Transferase
   CoA + Alpha-Linolenyl Carnitine ⇌ L-carnitine + linolenoyl-CoA  (mitochondria)
   Genes: CPT2
   MetaNetX MNXR101108

38. Carnitine Transferase
   CoA + (9Z,12Z,15Z,18Z,21Z)-tetracosapentaenoylcarnitine ⇌ L-carnitine + (9Z,12Z,15Z,18Z,21Z)-tetracosapentaenoyl-CoA  (mitochondria)
   Genes: CPT2
   MetaNetX MNXR104785

39. Carnitine Transferase
   CoA + (6Z,9Z,12Z,15Z,18Z)-tetracosapentaenoylcarnitine ⇌ L-carnitine + (6Z,9Z,12Z,15Z,18Z)-tetracosapentaenoyl-CoA  (mitochondria)
   Genes: CPT2
   MetaNetX MNXR104789

40. Carnitine Transferase, EC 3.6.1.15
   CoA + (9Z,12Z,15Z,18Z)-tetracosatetraenoylcarnitine ⇌ L-carnitine + (9Z,12Z,15Z,18Z)-tetracosatetraenoyl-CoA  (mitochondria)
   Genes: CPT2
   MetaNetX MNXR104793

41. Active Transport
   L-carnitine [mitochondria] + propanoyl-CoA [cytosol] ⇌ L-carnitine [cytosol] + propanoyl-CoA [mitochondria]
   Evidence: PMID 12133002, 4475632, 5810070
   MetaNetX MNXR105469

42. Carnitine O-Palmitoyltransferase, EC 2.3.1.21
   L-carnitine + (2E)-hexadecenoyl-CoA → CoA + hexadecenoylcarnitine(9)  (cytosol)
   Genes: CPT1A or CPT1C or CPT1B
   MetaNetX MNXR96388 Closed in the default model.

43. C161 Transport into the Mitochondria, EC 2.3.1.21
   hexadecenoylcarnitine(9) [cytosol] → hexadecenoylcarnitine(9) [mitochondria]
   Genes: SLC25A20
   MetaNetX MNXR96389 Closed in the default model.

44. Transport of Octadecenoyl Coenzyme A into Mitochondrial Matrix, EC 2.3.1.21
   L-carnitine + oleoyl-CoA → CoA + octadecenoylcarnitine(5)  (cytosol)
   Genes: CPT1A or CPT1C or CPT1B
   Evidence: PMID 1988962
   MetaNetX MNXR96396 Closed in the default model.

45. C181 Transport into the Mitochondria, EC 2.3.1.21
   octadecenoylcarnitine(5) [cytosol] → octadecenoylcarnitine(5) [mitochondria]
   Genes: SLC25A20
   Evidence: PMID 14598172
   MetaNetX MNXR96397 Closed in the default model.

46. Carnitine Octadecenoyl Transferase
   CoA + octadecenoylcarnitine(5) → L-carnitine + oleoyl-CoA  (cytosol)
   Evidence: PMID 21749716
   MetaNetX MNXR96396 Closed in the default model.

47. Carnitine O-Palmitoyltransferase, EC 2.3.1.21
   L-carnitine + linolenoyl-CoA ⇌ CoA + Alpha-Linolenyl Carnitine  (cytosol)
   Genes: CPT1A or CPT1C or CPT1B
   MetaNetX MNXR101108

48. Transport into the Mitochondria (Carnitine)
   Alpha-Linolenyl Carnitine [cytosol] ⇌ Alpha-Linolenyl Carnitine [mitochondria]
   Genes: SLC25A20
   MetaNetX MNXR101109

49. Production of Decanoylcarnitine
   decanoyl-CoA + L-carnitine ⇌ CoA + Decanoyl Carnitine  (cytosol)
   Genes: CPT1A or CPT1C or CPT1B
   Evidence: PMID 18767270, 18075239

50. Transport of Decanoyl Carnitine into Extra Cellular Space
   Decanoyl Carnitine [cytosol] → Decanoyl Carnitine [extracellular]
   Evidence: PMID 19720082

51. Production of Sebacoylcarnitine
   L-carnitine + Sebacoyl Coenzyme A → CoA + Sebacoyl Carnitine  (cytosol)
   Genes: CPT1A or CPT1C or CPT1B
   Evidence: PMID 20173117
   MetaNetX MNXR96375 Closed in the default model.

52. Transport of Sebacoyl Carnitine into Cytosol
   Sebacoyl Carnitine [peroxisome] ⇌ Sebacoyl Carnitine [cytosol]
   Genes: SLC25A20
   Evidence: PMID 18264800
   MetaNetX MNXR96374

53. Transport of Sebacoyl Carnitine into Extra Cellular Space
   Sebacoyl Carnitine [cytosol] → Sebacoyl Carnitine [extracellular]
   Evidence: PMID 6959231, 3119938
   MetaNetX MNXR96374 Closed in the default model.

54. Production of 3-Ohdecanoylcarnitinec
   L-carnitine + (S)-hydroxydecanoyl-CoA ⇌ CoA + 3-Hydroxydecanoylcarnitine  (cytosol)
   Genes: CPT1A or CPT1C or CPT1B
   Evidence: PMID 10657396, 15794660
   MetaNetX MNXR96376

55. Transport of 3-Hydroxydecanoyl Carnitine into Extra Cellular Space
   3-Hydroxydecanoylcarnitine [cytosol] → 3-Hydroxydecanoylcarnitine [extracellular]
   Evidence: PMID 19720082
   MetaNetX MNXR97224 Closed in the default model.

56. Production of Dodecanoylcarnitine
   lauroyl-CoA + L-carnitine → CoA + Lauroyl Carnitine  (cytosol)
   Genes: CPT1A or CPT1C or CPT1B
   Evidence: PMID 12828998, 9498103, 3955080 Closed in the default model.

57. Transport of Lauroyl Carnitine into Extra Cellular Space
   Lauroyl Carnitine [cytosol] → Lauroyl Carnitine [extracellular]
   Evidence: PMID 21463612, 12828998, 9498103, 20026021 Closed in the default model.

58. Production of 3-Ohdodecanoylcarnitinec
   L-carnitine + (S)-3-hydroxydodecanoyl-CoA ⇌ CoA + 3-Hydroxydodecanoylcarnitine  (cytosol)
   Genes: CPT1A or CPT1C or CPT1B
   Evidence: PMID 10657396, 15794660
   MetaNetX MNXR96379

59. Transport of 3-Hydroxydodecanoyl Carnitine into Extra Cellular Space
   3-Hydroxydodecanoylcarnitine [cytosol] → 3-Hydroxydodecanoylcarnitine [extracellular]
   Evidence: PMID 15535801
   MetaNetX MNXR97212 Closed in the default model.

60. Production of Myristoylcarnitine
   L-carnitine + myristoyl-CoA → CoA + tetradecanoylcarnitine  (cytosol)
   Genes: CPT1A or CPT1C or CPT1B
   Evidence: PMID 19137688, 15653102, 12403251
   MetaNetX MNXR104972 Closed in the default model.

61. Production of 3-Hydroxytetradecenoyl Carnitine
   L-carnitine + 3-Hydroxy Tetradecenoyl-7 Coenzyme A ⇌ CoA + 3-Hydroxy Tetradecenoyl-7-Carnitine  (cytosol)
   Genes: CPT1A or CPT1C or CPT1B
   Evidence: PMID 21281499

62. Excretion of 3-Hydroxy Tetradecenoyl-7-Carnitine
   3-Hydroxy Tetradecenoyl-7-Carnitine [cytosol] → 3-Hydroxy Tetradecenoyl-7-Carnitine [extracellular]
   Evidence: PMID 21281499 Closed in the default model.

63. Production of Tetradecadienoylcarnitine
   L-carnitine + Tetradecadienoyl Coenzyme A → CoA + Tetradecadienoyl Carnitine  (cytosol)
   Genes: CPT1A or CPT1C or CPT1B
   Evidence: PMID 11433098 Closed in the default model.

64. Transport of Tetradecadienoyl Carnitine into Extra Cellular Space
   Tetradecadienoyl Carnitine [cytosol] → Tetradecadienoyl Carnitine [extracellular]
   Evidence: PMID 19720082 Closed in the default model.

65. Production of 3-Hydroxytetradeca Dienoyl Carnitine
   L-carnitine + 3-Hydroxy Trans5,8Tetradecadienoyl Coenzyme A ⇌ CoA + 3-Hydroxy Trans5,8Tetradecadienoyl Carnitine  (cytosol)
   Genes: CPT1A or CPT1C or CPT1B
   Evidence: PMID 21281499

66. Excretion of 3-Hydroxy Trans5,8Tetradecadienoyl Carnitine
   3-Hydroxy Trans5,8Tetradecadienoyl Carnitine [cytosol] → 3-Hydroxy Trans5,8Tetradecadienoyl Carnitine [extracellular]
   Evidence: PMID 21281499 Closed in the default model.

67. Production of 3-Hydroxytetradecanoylcarnitine
   L-carnitine + (S)-3-hydroxytetradecanoyl-CoA ⇌ CoA + 3-Hydroxy-Tetradecanoyl Carnitine  (cytosol)
   Genes: CPT1A or CPT1C or CPT1B
   Evidence: PMID 15896654
   MetaNetX MNXR96382

68. Transport of 3-Hydroxy-Tetradecanoyl Carnitine into Extra Cellular Space
   3-Hydroxy-Tetradecanoyl Carnitine [cytosol] → 3-Hydroxy-Tetradecanoyl Carnitine [extracellular]
   Evidence: PMID 20583174
   MetaNetX MNXR100744 Closed in the default model.

69. Production of 3-Hydroxyhexadecenoylcarnitine
   L-carnitine + 3-Hydroxyhexadecenoyl Coenzyme A ⇌ CoA + 3-Hydroxyhexadecenoylcarnitine  (cytosol)
   Genes: CPT1A or CPT1C or CPT1B
   Evidence: PMID 15794660

70. Transport of 3-Hydroxyhexadecenoyl Carnitine into Extra Cellular Space
   3-Hydroxyhexadecenoylcarnitine [cytosol] → 3-Hydroxyhexadecenoylcarnitine [extracellular]
   Evidence: PMID 19720082 Closed in the default model.

71. Production of 3-Hydroxy Hexadecadienoyl Carnitine
   L-carnitine + 3-Hydroxy Trans7,10-Hexadecadienoyl Coenzyme A ⇌ CoA + 3-Hydroxy Trans7,10-Hexadecadienoyl Carnitine  (cytosol)
   Genes: CPT1A or CPT1C or CPT1B
   Evidence: PMID 21281499

72. Excretion of 3-Hydroxy Trans7,10-Hexadecadienoyl Carnitine
   3-Hydroxy Trans7,10-Hexadecadienoyl Carnitine [cytosol] → 3-Hydroxy Trans7,10-Hexadecadienoyl Carnitine [extracellular]
   Evidence: PMID 21281499

73. Production of Hexadecanedioylcarnitine
   L-carnitine + Hexadecanedioyl Coenzyme A ⇌ CoA + Hexadecanedioic Acid Mono-L-Carnitine Ester  (cytosol)
   Genes: CPT1A or CPT1C or CPT1B
   Evidence: PMID 20173117

74. Transport of Hexadecanedioic Acid Mono-L-Carnitine Ester into Extra Cellular Space
   Hexadecanedioic Acid Mono-L-Carnitine Ester [cytosol] → Hexadecanedioic Acid Mono-L-Carnitine Ester [extracellular]
   Evidence: PMID 2064600 Closed in the default model.

75. Production of 3-Hydroxyhexadecanoylcarnitinec
   L-carnitine + 3-Hydroxyhexadecanoyl Coenzyme A ⇌ CoA + 3-Hydroxyhexadecanoylcarnitine  (cytosol)
   Genes: CPT1A or CPT1C or CPT1B
   Evidence: PMID 15794660
   MetaNetX MNXR96392

76. Transport of 3-Hydroxyhexadecanoyl Carnitine into Extra Cellular Space
   3-Hydroxyhexadecanoylcarnitine [cytosol] → 3-Hydroxyhexadecanoylcarnitine [extracellular]
   Evidence: PMID 19720082
   MetaNetX MNXR100618 Closed in the default model.

77. Production of 3-Hydroxyoctadecadienoylcarnitine
   L-carnitine + 3-Hydroxyoctadecadienoyl Coenzyme A ⇌ CoA + 3-Hydroxyoctadecadienoylcarnitine  (cytosol)
   Genes: CPT1A or CPT1C or CPT1B
   Evidence: PMID 15794660

78. Transport of 3-Hydroxyoctadecadienoyl Carnitine into Extra Cellular Space
   3-Hydroxyoctadecadienoylcarnitine [cytosol] → 3-Hydroxyoctadecadienoylcarnitine [extracellular] Closed in the default model.

79. Production of 3-Hydroxyoctadecanoylcarnitine
   L-carnitine + (S)-3-Hydroxyoctadecanoyl Coenzyme A ⇌ CoA + 3-Hydroxyoctadecanoyl Carnitine  (cytosol)
   Genes: CPT1A or CPT1C or CPT1B
   Evidence: PMID 7977144

80. Transport of 3-Hydroxyoctadecanoyl Carnitine into Extra Cellular Space
   3-Hydroxyoctadecanoyl Carnitine [cytosol] → 3-Hydroxyoctadecanoyl Carnitine [extracellular]
   Evidence: PMID 19720082 Closed in the default model.

81. Production of 3-Hydroxybytyryl Carnitinec
   L-carnitine + (R)-3-hydroxybutanoyl-CoA ⇌ CoA + 3-Hydroxy Butyryl Carnitine  (cytosol)
   Genes: CPT1A or CPT1C or CPT1B
   Evidence: PMID 17442642
   MetaNetX MNXR96417

82. Transport of 3-Hydroxy Butyryl Carnitine into Extra Cellular Space
   3-Hydroxy Butyryl Carnitine [cytosol] → 3-Hydroxy Butyryl Carnitine [extracellular]
   Evidence: PMID 20157782, 17347912, 11489939
   MetaNetX MNXR96226 Closed in the default model.

83. Production of Isovalerylcarnitine
   L-carnitine + isovaleryl-CoA ⇌ CoA + Isovaleryl Carnitine  (cytosol)
   Genes: CPT1A or CPT1C or CPT1B
   Evidence: PMID 20807522, 20591710
   MetaNetX MNXR96421

84. Transport of Isovaleryl Carnitine into the Extra Cellular Space
   Isovaleryl Carnitine [cytosol] → Isovaleryl Carnitine [extracellular]
   Evidence: PMID 19720082
   MetaNetX MNXR100895 Closed in the default model.

85. Production of Tiglylcarnitine
   L-carnitine + tiglyl-CoA ⇌ CoA + Tiglyl Carnitine  (cytosol)
   Genes: CPT1A or CPT1C or CPT1B
   Evidence: PMID 8930414, 14518824
   MetaNetX MNXR96422

86. Transport of Tiglyl Carnitine into the Extra Cellular Fluid
   Tiglyl Carnitine [cytosol] → Tiglyl Carnitine [extracellular]
   Evidence: PMID 20157782
   MetaNetX MNXR104864 Closed in the default model.

87. Production of Hexanoylcarnitine
   hexanoyl-CoA + L-carnitine → CoA + Hexanoyl Carnitine  (cytosol)
   Genes: CPT1A or CPT1C or CPT1B
   Evidence: PMID 8214594, 8496747, 8491807 Closed in the default model.

88. Transport of Hexanoyl Carnitine into the Extra Cellular Fluid
   Hexanoyl Carnitine [cytosol] → Hexanoyl Carnitine [extracellular]
   Evidence: PMID 19720082

89. Production of Adipoylcarnitine
   L-carnitine + Adipoyl Coenzyme A → CoA + Adipoyl Carnitine  (cytosol)
   Genes: CPT1A or CPT1C or CPT1B
   MetaNetX MNXR95475 Closed in the default model.

90. Transport of Adipoyl Carnitine into Cytosol
   Adipoyl Carnitine [peroxisome] ⇌ Adipoyl Carnitine [cytosol]
   Genes: SLC25A20
   Evidence: PMID 18264800
   MetaNetX MNXR96424

91. Transport of Adipoyl Carnitine into the Extra Cellular Fluid
   Adipoyl Carnitine [cytosol] → Adipoyl Carnitine [extracellular]
   Evidence: PMID 19720082
   MetaNetX MNXR96424 Closed in the default model.

92. Production of Suberylcarnitine
   L-carnitine + Suberyl Coenzyme A → CoA + Suberyl Carnitine  (cytosol)
   Genes: CPT1A or CPT1C or CPT1B
   MetaNetX MNXR96430 Closed in the default model.

93. Transport of Suberyl Carnitine into the Extra Cellular Space
   Suberyl Carnitine [cytosol] → Suberyl Carnitine [extracellular]
   Evidence: PMID 6959231
   MetaNetX MNXR96431 Closed in the default model.

94. Transport of Suberyl Carnitine into Cytosol
   Suberyl Carnitine [peroxisome] ⇌ Suberyl Carnitine [cytosol]
   Genes: SLC25A20
   Evidence: PMID 18264800
   MetaNetX MNXR96431

95. Formation of Dodecanedioyl Carnitine
   L-carnitine + Dodecanedioyl Coenzyme A → CoA + Dodecanedioyl Carnitine  (cytosol)
   Genes: CPT1A or CPT1C or CPT1B
   Evidence: PMID 16146704 Closed in the default model.

96. Excretion of Dodecanedioyl Carnitine
   Dodecanedioyl Carnitine [cytosol] → Dodecanedioyl Carnitine [extracellular]
   Evidence: PMID 16146704 Closed in the default model.

97. Transport of Dodecanedioyl Carnitine into Cytosol
   Dodecanedioyl Carnitine [peroxisome] ⇌ Dodecanedioyl Carnitine [cytosol]
   Genes: SLC25A20
   Evidence: PMID 18264800

98. Malonylcoa->Malonylcarnitine
   L-carnitine + malonyl-CoA ⇌ CoA + Malonyl Carnitine  (cytosol)
   Genes: CPT1A or CPT1C or CPT1B
   Evidence: PMID 12651823, 18192268

99. Transport of Malonyl Carnitine into Extra Cellular Space
   Malonyl Carnitine [cytosol] → Malonyl Carnitine [extracellular]
   Evidence: PMID 19720082 Closed in the default model.

100. Succ->C4Dcc
   L-carnitine + succinyl-CoA ⇌ CoA + Succinyl Carnitine  (cytosol)
   Genes: CPT1A or CPT1C or CPT1B
   Evidence: PMID 15060085

101. Transport of Succinyl Carnitine into Cytosol
   Succinyl Carnitine [peroxisome] ⇌ Succinyl Carnitine [cytosol]
   Genes: SLC25A20
   Evidence: PMID 18264800
   MetaNetX MNXR96416

102. Transport of Succinyl Carnitine into the Extra Cellular Space
   Succinyl Carnitine [cytosol] → Succinyl Carnitine [extracellular]
   Evidence: PMID 9266369
   MetaNetX MNXR96416 Closed in the default model.

103. Production of Glutaryl Carnitine
   H+ + L-carnitine + glutaryl-CoA ⇌ CoA + Glutaryl Carnitine  (cytosol)
   Genes: CPT1A or CPT1C or CPT1B
   Evidence: PMID 16602100

104. Transport of Glutaryl Carnitine into the Extra Cellular Fluid
   Glutaryl Carnitine [cytosol] → Glutaryl Carnitine [extracellular]
   Evidence: PMID 19720082 Closed in the default model.

105. (3-Hydroxyisovalerylcoa->3-Hydroxyisovalerylcarnitine)
   L-carnitine + 3-Hydroxyisovaleryl Coenzyme A ⇌ CoA + 3-Hydroxy-Isovaleryl Carnitine  (cytosol)
   Genes: CPT1A or CPT1C or CPT1B
   Evidence: PMID 8582058

106. Transport of 3-Hydroxy-Isovaleryl Carnitine into Extra Cellular Space
   3-Hydroxy-Isovaleryl Carnitine [cytosol] → 3-Hydroxy-Isovaleryl Carnitine [extracellular]
   Evidence: PMID 19720082 Closed in the default model.

107. Transport of 11-Octadecenoyl Carnitine into the Mitochondrial Matrix
   L-carnitine + 11-Octadecenoyl Coenzyme A ⇌ CoA + 11-Octadecenoyl Carnitine  (cytosol)
   Genes: CPT1A or CPT1C or CPT1B
   MetaNetX MNXR102139

108. Transport of 11-Octadecenoyl Carnitine into the Mitochondrial Matrix
   11-Octadecenoyl Carnitine [cytosol] ⇌ 11-Octadecenoyl Carnitine [mitochondria]
   Genes: SLC25A20
   MetaNetX MNXR102140

109. Transport of 11-Octadecenoyl Carnitine into the Mitochondrial Matrix
   CoA + 11-Octadecenoyl Carnitine ⇌ L-carnitine + 11-Octadecenoyl Coenzyme A  (mitochondria)
   Genes: CPT2
   MetaNetX MNXR102139

110. Beta Oxidation Fatty Acid, EC 4.2.1.74
   5 CoA + 4 FAD + 5 H2O + 5 NAD+ + 11-Octadecenoyl Coenzyme A → 5 acetyl-CoA + 4 FADH2 + 5 H+ + 5 NADH + octanoyl-CoA  (mitochondria)
   Genes: ACADM or ACADS
   MetaNetX MNXR99316

111. Fatty Acid Beta Oxidation (C18:1->C16:1), Mitochondrial
   CoA + FAD + H2O + NAD+ + 11-Octadecenoyl Coenzyme A → acetyl-CoA + FADH2 + H+ + NADH + palmitoleoyl-CoA  (mitochondria)
   Genes: ACADVL and HADHA and HADHB
   Evidence: PMID 20195903, 20490924, 17143551

112. Beta Oxidation Fatty Acid, EC 4.2.1.74
   4 CoA + 3 FAD + 4 H2O + 4 NAD+ + palmitoleoyl-CoA → 4 acetyl-CoA + 3 FADH2 + 4 H+ + 4 NADH + octanoyl-CoA  (mitochondria)
   Genes: ACADM or ACADS
   MetaNetX MNXR99302

113. Fatty Acid Beta Oxidation (C16:1->C14:1), Mitochondrial
   CoA + FAD + H2O + NAD+ + palmitoleoyl-CoA → acetyl-CoA + FADH2 + H+ + NADH + 7-Tetradecenoyl Coenzyme A  (mitochondria)
   Genes: ACADVL and HADHA and HADHB
   Evidence: PMID 20195903, 20490924, 17143551

114. Fatty Acid Beta Oxidation (C14:1->C12:1), Mitochondrial
   CoA + FAD + H2O + NAD+ + 7-Tetradecenoyl Coenzyme A → acetyl-CoA + FADH2 + H+ + NADH + 5-Dodecenoyl Coenzyme A  (mitochondria)
   Genes: ACADVL and HADHA and HADHB
   Evidence: PMID 20195903, 20490924, 17143551

115. Fatty Acid Beta Oxidation (C12:1->C10:1), Mitochondrial
   CoA + FAD + H2O + NAD+ + 5-Dodecenoyl Coenzyme A → acetyl-CoA + FADH2 + H+ + NADH + trans-3-decenoyl-CoA  (mitochondria)
   Genes: ACADM and ECHS1 and HADH and ACAA2
   Evidence: PMID 20195903, 20490924, 17143551

116. Fatty Acid Beta Oxidation (C14:1->C14:1Oh), Mitochondrial
   FAD + H2O + 7-Tetradecenoyl Coenzyme A → FADH2 + 3-Hydroxy Tetradecenoyl-7 Coenzyme A  (mitochondria)
   Genes: ACADVL and HADHA
   Evidence: PMID 21281499

117. Transport of 3-Hydroxytetradecenoyl Coenzyme A from Mitochondria into Cytosol
   3-Hydroxy Tetradecenoyl-7 Coenzyme A [mitochondria] ⇌ 3-Hydroxy Tetradecenoyl-7 Coenzyme A [cytosol]
   Genes: DBI
   Evidence: PMID 20511713, 11859412, 16908521, 8001684

118. Production of 3-Hydroxyhexadecenoylcoa
   FAD + H2O + palmitoleoyl-CoA → FADH2 + 3-Hydroxyhexadecenoyl Coenzyme A  (mitochondria)
   Genes: ACADVL and HADHA
   Evidence: PMID 9510849, 10657369

119. Transport of 3-Hydroxyhexadecenoylcoa from Mitochondria into the Cytosol
   3-Hydroxyhexadecenoyl Coenzyme A [mitochondria] ⇌ 3-Hydroxyhexadecenoyl Coenzyme A [cytosol]
   Genes: DBI
   Evidence: PMID 20511713, 11859412, 16908521, 8001684

120. Beta Oxidation of Fatty Acid, EC 4.2.1.74
   5 CoA + 2 FAD + 5 H2O + linolenoyl-CoA + 5 NAD+ → 5 acetyl-CoA + 2 FADH2 + 5 H+ + 5 NADH + octanoyl-CoA  (mitochondria)
   Genes: ACADM or ACADS
   MetaNetX MNXR99325

121. Fatty Acid Beta Oxidation (C18:3->C16:3), Mitochondrial
   CoA + FAD + H2O + linolenoyl-CoA + NAD+ → acetyl-CoA + FADH2 + H+ + NADH + 7,10,13-Hexadecatrienoyl Coenzyme A  (mitochondria)
   Genes: ACADVL and HADHA and HADHB
   Evidence: PMID 20195903, 20490924, 17143551

122. Fatty Acid Beta Oxidation (C16:3->C14:3), Mitochondrial
   CoA + FAD + H2O + NAD+ + 7,10,13-Hexadecatrienoyl Coenzyme A → acetyl-CoA + FADH2 + H+ + NADH + 5,8,11-Tetradecatrienoyl Coenzyme A  (mitochondria)
   Genes: ACADVL and HADHA and HADHB
   Evidence: PMID 20195903, 20490924, 17143551

123. Fatty Acid Beta Oxidation (C14:3->C12:3), Mitochondrial
   CoA + FAD + H2O + NAD+ + 5,8,11-Tetradecatrienoyl Coenzyme A → acetyl-CoA + FADH2 + H+ + NADH + 3,6,9-Dodecatrienoyl Coenzyme A  (mitochondria)
   Genes: ACADVL and HADHA and HADHB
   Evidence: PMID 20195903, 20490924, 17143551

124. Isomerization (C12:3), Mitochondrial
   3,6,9-Dodecatrienoyl Coenzyme A → 2,6,9-Dodecatrienoyl Coenzyme A  (mitochondria)
   Genes: ECI1
   Evidence: PMID 15351645

125. Fatty Acid Beta Oxidation (C12:3->C10:2), Mitochondrial
   CoA + H2O + NAD+ + 2,6,9-Dodecatrienoyl Coenzyme A → acetyl-CoA + H+ + NADH + 4,7-Decadienoyl Coenzyme A  (mitochondria)
   Genes: ECHS1 and HADH and ACAA2
   Evidence: PMID 20195903, 20490924, 17143551

126. Fatty Acid Beta Oxidation (C10:2->C10:3), Mitochondrial
   FAD + 4,7-Decadienoyl Coenzyme A → FADH2 + 2,4,7-Decatrienoyl Coenzyme A  (mitochondria)
   Genes: ACADM
   Evidence: PMID 15337167

127. Fatty Acid Beta Oxidation (C10:3->C10:2), Mitochondrial
   H+ + NADPH + 2,4,7-Decatrienoyl Coenzyme A → NADP+ + 3,7-Decadienoyl Coenzyme A  (mitochondria)
   Genes: DECR1
   Evidence: PMID 7818482

128. Isomerization (C10:2), Mitochondrial
   3,7-Decadienoyl Coenzyme A → 2,7-Decadienoyl Coenzyme A  (mitochondria)
   Genes: ECI1
   Evidence: PMID 15351645

129. Fatty Acid Beta Oxidation (C10:2->C8:1), Mitochondrial
   CoA + H2O + NAD+ + 2,7-Decadienoyl Coenzyme A → acetyl-CoA + H+ + NADH + 5-Octenoyl Coenzyme A  (mitochondria)
   Genes: ECHS1 and HADH and ACAA2
   Evidence: PMID 20195903, 20490924, 17143551

130. Fatty Acid Beta Oxidation (C8:1->C6:1), Mitochondrial
   CoA + FAD + H2O + NAD+ + 5-Octenoyl Coenzyme A → acetyl-CoA + FADH2 + H+ + NADH + 3-Hexenoyl Coenzyme A  (mitochondria)
   Genes: ACADM and ECHS1 and HADH and ACAA2
   Evidence: PMID 20195903, 20490924, 17143551

131. Isomerization (C6:1), Mitochondrial
   3-Hexenoyl Coenzyme A → (2E)-hexenoyl-CoA  (mitochondria)
   Genes: ECI1
   Evidence: PMID 15351645

132. Hydrolysis of 7, 10, 13-Hexadecatrienoylcoa to 7, 10, 13-Hexadecatrienoic Acid, EC 3.1.2.2
   H2O + 7,10,13-Hexadecatrienoyl Coenzyme A → CoA + H+ + (Z,Z,Z)-7,10,13-Hexadecatrienoic Acid  (mitochondria)
   Genes: ACOT7 or ACOT8 or ACOT13 or ACOT2
   Evidence: PMID 11755680

133. Beta Oxidation Fatty Acid, EC 4.2.1.74
   5 CoA + 4 FAD + 5 H2O + 5 NAD+ + oleoyl-CoA → 5 acetyl-CoA + 4 FADH2 + 5 H+ + 5 NADH + octanoyl-CoA  (mitochondria)
   Genes: ACADM or ACADS
   MetaNetX MNXR99317

134. Fatty-Acid- Coenzyme A Ligase, EC 6.2.1.3
   ATP + CoA + Phytanate ⇌ AMP + phytanoyl-CoA + PPi  (cytosol)
   Genes: SLC27A2
   MetaNetX MNXR99186

135. Fatty-Acid- Coenzyme A Ligase (Butanoate), Mitochondrial, EC 6.2.1.2
   ATP + CoA + butyrate → AMP + butyryl-CoA + PPi  (mitochondria)
   Genes: ACSM1
   Evidence: PMID 11470804, 3297476
   MetaNetX MNXR99200

136. Beta Oxidation of Long Chain Fatty Acid (Odd Chain), EC 1.3.99.3
   7 CoA + 7 FAD + 7 H2O + heptadecanoyl-CoA + 7 NAD+ → 7 acetyl-CoA + 7 FADH2 + 7 H+ + 7 NADH + propanoyl-CoA  (mitochondria)
   Genes: ACADM
   Evidence: PMID 2565344
   MetaNetX MNXR99312

137. Beta Oxidation of Fatty Acid, EC 4.2.1.74
   5 CoA + 3 FAD + 5 H2O + linoleoyl-CoA + 5 NAD+ → 5 acetyl-CoA + 3 FADH2 + 5 H+ + 5 NADH + octanoyl-CoA  (mitochondria)
   Genes: ACADM or ACADS
   MetaNetX MNXR99321

138. Beta Oxidation of Fatty Acid, EC 4.2.1.74
   (6Z,9Z)-octadecadienoyl-CoA + 5 CoA + 3 FAD + 5 H2O + 5 NAD+ → 5 acetyl-CoA + 3 FADH2 + 5 H+ + 5 NADH + octanoyl-CoA  (mitochondria)
   Genes: ACADM or ACADS
   MetaNetX MNXR99322

139. Beta Oxidation of Long Chain Fatty Acid, EC 4.2.1.74
   CoA + eicosanoyl-CoA + FAD + H2O + NAD+ → acetyl-CoA + FADH2 + H+ + NADH + stearoyl-CoA  (mitochondria)
   Genes: ACADM or ACADS
   MetaNetX MNXR99336

140. Beta Oxidation of Long Chain Fatty Acid, EC 1.3.99.3
   CoA + FAD + H2O + NAD+ + stearoyl-CoA → acetyl-CoA + FADH2 + H+ + NADH + palmitoyl-CoA  (mitochondria)
   Genes: ACADM or ACADS
   Evidence: PMID 2565344, 3035565
   MetaNetX MNXR99313

141. Beta Oxidation of Long Chain Fatty Acid, EC 1.3.99.3
   7 CoA + 7 FAD + 7 H2O + 7 NAD+ + palmitoyl-CoA → 8 acetyl-CoA + 7 FADH2 + 7 H+ + 7 NADH  (mitochondria)
   Genes: ACADM or ACADS
   Evidence: PMID 2565344, 3035565
   MetaNetX MNXR99294

142. Beta Oxidation of Long Chain Fatty Acid, EC 4.2.1.74
   4 CoA + 4 FAD + 4 H2O + 4 NAD+ + palmitoyl-CoA → 4 acetyl-CoA + 4 FADH2 + 4 H+ + 4 NADH + octanoyl-CoA  (mitochondria)
   Genes: ACADM or ACADS
   MetaNetX MNXR99297

143. Palmitoyl Coenzyme A:Oxygen 2-Oxidoreductase, EC 1.3.99.3
   palmitoyl-CoA + ubiquinone → (2E)-hexadecenoyl-CoA + ubiquinol  (mitochondria)
   Genes: ACADVL or ACOX3 or ACADL or ACADM or ACOX1
   Evidence: PMID 17603022, 1774065, 3597357, 6240978, 7876265 Closed in the default model.

144. Fatty Acid Beta Oxidation (C16->C14), Mitochondrial
   CoA + FAD + H2O + NAD+ + palmitoyl-CoA → acetyl-CoA + FADH2 + H+ + myristoyl-CoA + NADH  (mitochondria)
   Genes: ACADVL and HADHA and HADHB
   Evidence: PMID 20195903, 20490924, 17143551
   MetaNetX MNXR99295

145. Beta Oxidation of Long Chain Fatty Acid, EC 1.3.99.3
   6 CoA + 6 FAD + 6 H2O + myristoyl-CoA + 6 NAD+ → 7 acetyl-CoA + 6 FADH2 + 6 H+ + 6 NADH  (mitochondria)
   Genes: ACADM or ACADS
   Evidence: PMID 2565344
   MetaNetX MNXR99281

146. Trans-Tetradec-2-Enoyl Coenzyme A Reductase, EC 1.3.1.38
   myristoyl-CoA + NADP+ ⇌ (2E)-tetradecenoyl-CoA + H+ + NADPH  (mitochondria)
   Genes: PECR or MECR
   Evidence: PMID 12654921
   MetaNetX MNXR105364

147. Acyl-CoA Oxidase, EC 1.3.3.6
   myristoyl-CoA + ubiquinone → (2E)-tetradecenoyl-CoA + ubiquinol  (mitochondria)
   Genes: ACOX3 or ACOX1
   Evidence: PMID 17603022, 1774065, 3597357, 6240978, 7876265

148. Fatty Acid Beta Oxidation (C14->C12), Mitochondrial
   CoA + FAD + H2O + myristoyl-CoA + NAD+ → acetyl-CoA + FADH2 + H+ + lauroyl-CoA + NADH  (mitochondria)
   Genes: ACADVL and HADHA and HADHB
   Evidence: PMID 20195903, 20490924, 17143551
   MetaNetX MNXR99282

149. Trans-Dodec-2-Enoyl Coenzyme A Reductase, EC 1.3.1.38
   lauroyl-CoA + NADP+ ⇌ (2E)-dodecenoyl-CoA + H+ + NADPH  (mitochondria)
   Genes: PECR or MECR
   Evidence: PMID 12654921
   MetaNetX MNXR95373

150. Acyl-CoA Oxidase, EC 1.3.3.6
   lauroyl-CoA + ubiquinone → (2E)-dodecenoyl-CoA + ubiquinol  (mitochondria)
   Genes: ACOX3 or ACOX1
   Evidence: PMID 17603022, 1774065, 3597357, 6240978, 7876265

151. Fatty Acid Beta Oxidation (C12->C10), Mitochondrial
   CoA + FAD + H2O + lauroyl-CoA + NAD+ → acetyl-CoA + decanoyl-CoA + FADH2 + H+ + NADH  (mitochondria)
   Genes: ACADM and ECHS1 and HADH and ACAA2
   Evidence: PMID 20195903, 20490924, 17143551
   MetaNetX MNXR99273 Closed in the default model.

152. Trans-Dec-2-Enoyl Coenzyme A Reductase, EC 1.3.1.38
   decanoyl-CoA + NADP+ ⇌ (2E)-decenoyl-CoA + H+ + NADPH  (mitochondria)
   Genes: PECR or MECR
   Evidence: PMID 12654921
   Rhea 44963, 44960; MetaNetX MNXR95372

153. Fatty Acid Beta Oxidation (C10:1->C8), Mitochondrial
   (2E)-decenoyl-CoA + CoA + H2O + NAD+ → acetyl-CoA + H+ + NADH + octanoyl-CoA  (mitochondria)
   Genes: ECHS1 and HADH and ACAA2
   Evidence: PMID 20195903, 20490924, 17143551 Closed in the default model.

154. Acyl-CoA Oxidase, EC 1.3.3.6
   decanoyl-CoA + ubiquinone → (2E)-decenoyl-CoA + ubiquinol  (mitochondria)
   Genes: ACOX3 or ACOX1
   Evidence: PMID 17603022, 1774065, 3597357, 6240978, 7876265

155. Fatty Acid Beta Oxidation (C10->Ohc10), Mitochondrial
   decanoyl-CoA + FAD + H2O → (S)-hydroxydecanoyl-CoA + FADH2  (mitochondria)
   Genes: ACADM and ECHS1
   Evidence: PMID 1730577, 1912723, 7318031

156. Transport of (S)-3-Hydroxydecanoyl Coenzyme A from Mitochondria into the Cytosol
   (S)-hydroxydecanoyl-CoA [mitochondria] ⇌ (S)-hydroxydecanoyl-CoA [cytosol]
   Genes: DBI
   Evidence: PMID 20511713, 11859412, 16908521, 8001684
   MetaNetX MNXR100582

157. Fatty Acid Beta Oxidation (C10->C8), Mitochondrial
   CoA + decanoyl-CoA + FAD + H2O + NAD+ → acetyl-CoA + FADH2 + H+ + NADH + octanoyl-CoA  (mitochondria)
   Genes: ACADM and ECHS1 and HADH and ACAA2
   Evidence: PMID 20195903, 20490924, 17143551
   MetaNetX MNXR99262 Closed in the default model.

158. Fatty Acid Beta Oxidation (C12->Ohc12), Mitochondrial
   FAD + H2O + lauroyl-CoA → (S)-3-hydroxydodecanoyl-CoA + FADH2  (mitochondria)
   Genes: ACADM and ECHS1
   Evidence: PMID 1730577

Subsystem: Fatty acid oxidation